PWY2 in an organism or community that the file does not name
Subsystem of GCA_000828055.2 (dienerlab/2026_strain_course), a genome-scale metabolic model of an organism or community that the file does not name. It holds 4 reactions and 3 genes.

1. hydrogen-peroxide:hydrogen-peroxide oxidoreductase (rxn00006_c0), EC 1.11.1.6, 1.11.1.21
   2 H2O2 → 2 H2O + O2  (cytosol)
   Genes: CP010523_2_1576 or CP010523_2_2397 or CP010523_2_3042

2. methanol:hydrogen-peroxide oxidoreductase (rxn00427_c0), EC 1.11.1.6, 1.11.1.21
   H2O2 + Methanol → 2 H2O + Formaldehyde  (cytosol)
   Genes: CP010523_2_1576 or CP010523_2_2397 or CP010523_2_3042

3. Hydorogen-peroxide:hydrogen-peroxide oxidoreductase (rxn01932_c0), EC 1.11.1.6, 1.11.1.21
   3 O2 + 2 3-Hydroxyanthranilate → 3 H2O2 + Cinnavalininate  (cytosol)
   Genes: CP010523_2_1576 or CP010523_2_2397 or CP010523_2_3042

4. Hydorogen-peroxide:hydrogen-peroxide oxidoreductase (rxn11962_c0), EC 1.11.1.6, 1.11.1.21
   4 O2 + 2 3-Hydroxyanthranilate → 2 H+ + 2 H2O2 + 2 O2- + Cinnavalininate  (cytosol)
   Genes: CP010523_2_1576 or CP010523_2_2397 or CP010523_2_3042

Genes: CP010523_2_1576, CP010523_2_2397, CP010523_2_3042